Folate biosynthesis in Carnobacterium maltaromaticum
Subsystem of Carnobacterium_maltaromaticum_A35_bc79__testmultiplegenomes.RAST.fbamodel (TheMEMOLab/SalmonMicrobialGenomeAtlas_SMGA), a genome-scale metabolic model of Carnobacterium maltaromaticum. It holds 5 reactions and 6 genes.
The model file names no subsystems; reactions are grouped by the subsystem or pathway that their identifiers have in BiGG, VMH, KEGG or MetaCyc, so a group may be only a fragment of its pathway.

reaction | equation | compartment | EC | gene rule | PMID
rxn03421_c0: 2 5 Diaminopyrimidine nucleoside triphosphate mutase | 2,5-Diaminopyrimidine nucleoside triphosphate <-> 2,5-Diamino-6-(5'-triphosphoryl-3',4'-trihydroxy-2'-oxopentyl)- amino-4-oxopyrimidine | cytosol_0 | 3.5.4.16 | Carnobacterium_maltaromaticum_A35_bc79__testmultiplegenomes.RAST.CDS.4117 | -
rxn03174_c0: 2 Amino 4 hydroxy 6 erythro 1 2 3 trihydroxypropyl dihydropteridine triphosphate hydrolase | 2,5-Diamino-6-(5'-triphosphoryl-3',4'-trihydroxy-2'-oxopentyl)- amino-4-oxopyrimidine -> H2O + 7,8-Dihydroneopterin 3'-triphosphate | cytosol_0 | 3.5.4.16 | Carnobacterium_maltaromaticum_A35_bc79__testmultiplegenomes.RAST.CDS.2070 or Carnobacterium_maltaromaticum_A35_bc79__testmultiplegenomes.RAST.CDS.2071 | -
rxn01313_c0: 5 6 7 8 tetrahydrobiopterin NAD plus oxidoreductase | NADH + H+ + Dihydrobiopterin <-> NAD + Tetrahydrobiopterin | cytosol_0 | 1.5.1.34, 1.6.99.7 | Carnobacterium_maltaromaticum_A35_bc79__testmultiplegenomes.RAST.CDS.3696 | -
rxn01314_c0: 5 6 7 8 tetrahydrobiopterin NADP plus oxidoreductase | NADPH + H+ + Dihydrobiopterin <-> NADP + Tetrahydrobiopterin | cytosol_0 | 1.5.1.34 | Carnobacterium_maltaromaticum_A35_bc79__testmultiplegenomes.RAST.CDS.3696 | -
rxn01603_c0: 7,8-dihydropteroate:L-glutamate ligase (ADP-forming) | ATP + L-Glutamate + Dihydropteroate -> ADP + Phosphate + H+ + Dihydrofolate | cytosol_0 | 6.3.2.12, 6.3.2.17 | (Carnobacterium_maltaromaticum_A35_bc79__testmultiplegenomes.RAST.CDS.1522 or Carnobacterium_maltaromaticum_A35_bc79__testmultiplegenomes.RAST.CDS.1521) and (Carnobacterium_maltaromaticum_A35_bc79__testmultiplegenomes.RAST.CDS.1521 or Carnobacterium_maltaromaticum_A35_bc79__testmultiplegenomes.RAST.CDS.1522) | -

Genes: Carnobacterium_maltaromaticum_A35_bc79__testmultiplegenomes.RAST.CDS.2070, Carnobacterium_maltaromaticum_A35_bc79__testmultiplegenomes.RAST.CDS.2071, Carnobacterium_maltaromaticum_A35_bc79__testmultiplegenomes.RAST.CDS.4117, Carnobacterium_maltaromaticum_A35_bc79__testmultiplegenomes.RAST.CDS.3696, Carnobacterium_maltaromaticum_A35_bc79__testmultiplegenomes.RAST.CDS.1522, Carnobacterium_maltaromaticum_A35_bc79__testmultiplegenomes.RAST.CDS.1521